AGORA 1.03 Pseudomonas putida F1: Glutamate metabolism
Organism: Pseudomonas putida F1
11 reactions and 12 genes.

1. glutamate racemase, EC 5.1.1.3
   D-Glutamate <=> L-glutamate(1-)  (cytosol)
   Genes: 351746.4.peg.751

2. L-Alanine Transaminase, EC 2.6.1.2
   2-Oxoglutarate + L-alanine <=> L-glutamate(1-) + pyruvate  (cytosol)

3. Glutamine Synthetase, EC 6.3.1.2
   ATP + L-glutamate(1-) + Ammonium => ADP + L-glutamine + H+ + phosphate  (cytosol)
   Genes: 351746.4.peg.4863

4. glutaminase, EC 1.4.1.13, 1.4.7.1, 3.5.1.2
   L-glutamine + H2O => L-glutamate(1-) + Ammonium  (cytosol)
   Genes: 351746.4.peg.3146

5. glutamate dehydrogenase (NAD), EC 1.4.1.2, 1.4.1.3, 1.4.1.4
   L-glutamate(1-) + H2O + NAD+ => 2-Oxoglutarate + H+ + NADH + Ammonium  (cytosol)
   Genes: 351746.4.peg.3607

6. 4-aminobutyrate transaminase, EC 2.6.1.19
   4-Aminobutanoate + 2-Oxoglutarate => L-glutamate(1-) + Succinic semialdehyde  (cytosol)
   Genes: g.1033.peg.1293 or g.1033.peg.362

7. glutamate dehydrogenase (NADP), EC 1.4.1.13, 1.4.1.3, 1.4.1.4
   L-glutamate(1-) + H2O + NADP+ <=> 2-Oxoglutarate + H+ + NADPH + Ammonium  (cytosol)
   Genes: 351746.4.peg.693

8. L-Glutamate:NADP+ oxidoreductase (transaminating)
   2 L-glutamate(1-) + NADP+ <=> 2-Oxoglutarate + L-glutamine + H+ + NADPH  (cytosol)
   Genes: g.1033.peg.4196 and g.1033.peg.4775

9. glutamate synthase (NADPH), EC 1.4.1.13
   2-Oxoglutarate + L-glutamine + H+ + NADPH => 2 L-glutamate(1-) + NADP+  (cytosol)
   Genes: 351746.4.peg.4891 or 351746.4.peg.4892

10. 1-pyrroline-5-carboxylate dehydrogenase, EC 1.2.1.88, 1.5.1.12
   1-Pyrroline-5-carboxylate + 2 H2O + NAD+ => L-glutamate(1-) + H+ + NADH  (cytosol)
   Genes: g.1033.peg.4064

11. 1-pyrroline-5-carboxylate dehydrogenase, EC 1.2.1.88, 1.5.1.12
   L-Glutamate 5-semialdehyde + H2O + NAD+ => L-glutamate(1-) + 2 H+ + NADH  (cytosol)
   Genes: g.1033.peg.4064

Genes: g.1033.peg.1293, g.1033.peg.362, 351746.4.peg.4863, 351746.4.peg.3607, 351746.4.peg.693, 351746.4.peg.3146, g.1033.peg.4196, g.1033.peg.4775, 351746.4.peg.751, 351746.4.peg.4891, 351746.4.peg.4892, g.1033.peg.4064